Acarbose and validamycin biosynthesis - Stenotrophomonas sp. P2112
KEGG pathway stez00525
Organism: Stenotrophomonas sp. P2112 (Prokaryotes > Bacteria > other Gammaproteobacteria > Stenotrophomonas)
The steps and any description are KEGG's general ones. This genome's genes are matched to them by orthology.
Only part of this genome's gene assignments is listed here.
Class: Metabolism > Biosynthesis of other secondary metabolites

Reactions:
- D-Glucose 1-phosphate => dTDP-glucose. dTTP + D-Glucose 1-phosphate <=> Diphosphate + dTDP-glucose (R02328, EC 2.7.7.24). Catalysed by glucose-1-phosphate thymidylyltransferase: rfbA (ACEPA4_02755).
- dTDP-glucose => dTDP-4-oxo-6-deoxy-D-glucose. dTDP-glucose <=> dTDP-4-oxo-6-deoxy-D-glucose + H2O (R06513, EC 4.2.1.46). Catalysed by dTDP-glucose 4,6-dehydratase: rfbB (ACEPA4_02750).
